# Pantothenate and CoA biosynthesis - Acinetobacter baumannii ATCC 17978
KEGG pathway acb00770
Organism: Acinetobacter baumannii ATCC 17978 (Prokaryotes > Bacteria > other Gammaproteobacteria > Acinetobacter)
Projected from a reference pathway through KEGG orthologs, so not all of it need apply to this organism.
Class: Metabolism > Metabolism of cofactors and vitamins

Coenzyme A biosynthesis, pantothenate => CoA (module M00120, complete in this genome):
1) Pantothenate => D-4'-Phosphopantothenate. ATP + Pantothenate <=> ADP + D-4'-Phosphopantothenate (R03018, EC 2.7.1.33). Catalysed by type III pantothenate kinase: A1S_0793.
2) D-4'-Phosphopantothenate => (R)-4'-Phosphopantothenoyl-L-cysteine. CTP + D-4'-Phosphopantothenate + L-Cysteine <=> CMP + Diphosphate + (R)-4'-Phosphopantothenoyl-L-cysteine (R04231, EC 6.3.2.5). Catalysed by phosphopantothenoylcysteine decarboxylase / phosphopantothenate---cysteine ligase: A1S_2917.
3) (R)-4'-Phosphopantothenoyl-L-cysteine => Pantetheine 4'-phosphate. (R)-4'-Phosphopantothenoyl-L-cysteine <=> Pantetheine 4'-phosphate + CO2 (R03269, EC 4.1.1.36). Catalysed by phosphopantothenoylcysteine decarboxylase / phosphopantothenate---cysteine ligase: A1S_2917.
4) Pantetheine 4'-phosphate <=> Dephospho-CoA. ATP + Pantetheine 4'-phosphate <=> Diphosphate + Dephospho-CoA (R03035, EC 2.7.7.3). Catalysed by pantetheine-phosphate adenylyltransferase: A1S_0845.
5) Dephospho-CoA => CoA. ATP + Dephospho-CoA <=> ADP + CoA (R00130, EC 2.7.1.24). Catalysed by dephospho-CoA kinase: A1S_0326.

Pantothenate biosynthesis, valine/L-aspartate => pantothenate (module M00119, partly present):
1) L-Valine <=> 3-Methyl-2-oxobutanoic acid. L-Valine + 2-Oxoglutarate <=> 3-Methyl-2-oxobutanoic acid + L-Glutamate (R01214, EC 2.6.1.42). Catalysed by branched-chain amino acid aminotransferase: A1S_2904.
2) 3-Methyl-2-oxobutanoic acid => 2-Dehydropantoate. 5,10-Methylenetetrahydrofolate + 3-Methyl-2-oxobutanoic acid + H2O <=> Tetrahydrofolate + 2-Dehydropantoate (R01226, EC 2.1.2.11). Catalysed by 3-methyl-2-oxobutanoate hydroxymethyltransferase: A1S_0585.
3) 2-Dehydropantoate <=> (R)-Pantoate. Reaction R02472. No gene is listed for this step.
4) New starting compound: L-Aspartate => beta-Alanine. L-Aspartate <=> beta-Alanine + CO2 (R00489, EC 4.1.1.11). Catalysed by aspartate 1-decarboxylase: A1S_0825.
5) (R)-Pantoate + beta-Alanine => Pantothenate. ATP + (R)-Pantoate + beta-Alanine <=> AMP + Diphosphate + Pantothenate (R02473, EC 6.3.2.1). Catalysed by pantoate--beta-alanine ligase: A1S_0587.

Further reactions:
* Pantetheine 4'-phosphate <=> Dephospho-CoA. Dephospho-CoA + H2O <=> Pantetheine 4'-phosphate + AMP (R03036, EC 3.6.1.9). Catalysed by nucleoside triphosphate diphosphatase: A1S_0581.
* CoA + Apo-[acyl-carrier protein] => Acyl-carrier protein + Adenosine 3',5'-bisphosphate. CoA + Apo-[acyl-carrier protein] <=> Adenosine 3',5'-bisphosphate + Acyl-carrier protein (R01625, EC 2.7.8.-). Catalysed by 4'-phosphopantetheinyl transferase: A1S_0527, A1S_0119.
* Pyruvate => (S)-2-Acetolactate. (S)-2-Acetolactate + CO2 <=> 2 Pyruvate (R00226, EC 2.2.1.6). Catalysed by acetolactate synthase I/II/III large subunit: A1S_0543, A1S_0958; acetolactate synthase I/III small subunit: A1S_0544.
* (S)-2-Acetolactate => (R)-2,3-Dihydroxy-3-methylbutanoate. (R)-2,3-Dihydroxy-3-methylbutanoate + NADP+ <=> (S)-2-Acetolactate + NADPH + H+ (R04439, EC 1.1.1.86). Catalysed by ketol-acid reductoisomerase: A1S_0545.
* (R)-2,3-Dihydroxy-3-methylbutanoate => 3-Methyl-2-oxobutanoic acid. (R)-2,3-Dihydroxy-3-methylbutanoate <=> 3-Methyl-2-oxobutanoic acid + H2O (R04441, EC 4.2.1.9). Catalysed by dihydroxy-acid dehydratase: A1S_3455.
* Pantetheine => Pantetheine 4'-phosphate. ATP + Pantetheine <=> ADP + Pantetheine 4'-phosphate (R02971, EC 2.7.1.33). Catalysed by type III pantothenate kinase: A1S_0793.
* N-((R)-Pantothenoyl)-L-cysteine => (R)-4'-Phosphopantothenoyl-L-cysteine. ATP + N-((R)-Pantothenoyl)-L-cysteine <=> ADP + (R)-4'-Phosphopantothenoyl-L-cysteine (R04391, EC 2.7.1.33). Catalysed by type III pantothenate kinase: A1S_0793.

Modules complete in this genome:
* Valine/isoleucine biosynthesis, pyruvate => valine / 2-oxobutanoate => isoleucine (M00019)
* Coenzyme A biosynthesis, pantothenate => CoA (M00120)
